Pathway: Biosynthesis of unsaturated fatty acids - Burkholderia cenocepacia DWS 37E-2
KEGG pathway bcew01040
Organism: Burkholderia cenocepacia DWS 37E-2 (Prokaryotes > Bacteria > Betaproteobacteria > Burkholderia)
Derived from the reference map by orthology, which does not show that the pathway is active here.
Only part of this genome's gene assignments is listed here.
Class: Metabolism > Lipid metabolism

[Reactions]
* Palmitoyl-CoA => Hexadecanoic acid. Palmitoyl-CoA + H2O <=> CoA + Hexadecanoic acid (R01274, EC 3.1.2.2, 3.1.2.-). Catalysed by acyl-CoA thioesterase I: DM40_2519; acyl-CoA thioesterase: DM40_332.
* Stearoyl-CoA => Oleoyl-CoA. Stearoyl-CoA + 2 Ferrocytochrome b5 + Oxygen + 2 H+ <=> Oleoyl-CoA + 2 Ferricytochrome b5 + 2 H2O (R02222, EC 1.14.19.1). Catalysed by stearoyl-CoA desaturase (Delta-9 desaturase): DM40_143.
* Palmitoyl-CoA => Palmitoleoyl-CoA. Palmitoyl-CoA + 2 Ferrocytochrome b5 + Oxygen + 2 H+ <=> Palmitoleoyl-CoA + 2 Ferricytochrome b5 + 2 H2O (R12173, EC 1.14.19.1). Catalysed by stearoyl-CoA desaturase (Delta-9 desaturase): DM40_143.
